One subsystem of SRR9206191.asm1 (Gibbons-Lab/2021_microbiome_course_data), a genome-scale metabolic model of an organism or community that the file does not name: 223 reactions and 83 genes (part 2 of 2).
The model file names no subsystems; reactions are grouped by the subsystem or pathway that their identifiers have in BiGG, VMH, KEGG or MetaCyc, so a group may be only a fragment of its pathway.

reaction | equation | compartment | EC | gene rule | PMID
Phosphatidate transport via ABC system (n-C14:0, periplasm) | ATP [cytosol] + H2O [cytosol] + 1,2-ditetradecanoyl-sn-glycerol 3-phosphate [cytosol] => ADP [cytosol] + H+ [cytosol] + 1,2-ditetradecanoyl-sn-glycerol 3-phosphate [periplasm] + Phosphate [cytosol] | several | - | k141_110_32 | -
Phosphatidate transport via ABC system (n-C14:1, periplasm) | ATP [cytosol] + H2O [cytosol] + 1,2-ditetradec-7-enoyl-sn-glycerol 3-phosphate [cytosol] => ADP [cytosol] + H+ [cytosol] + 1,2-ditetradec-7-enoyl-sn-glycerol 3-phosphate [periplasm] + Phosphate [cytosol] | several | - | k141_110_32 | -
Phosphatidate transport via ABC system (n-C16:0, periplasm) | ATP [cytosol] + H2O [cytosol] + 1,2-dihexadecanoyl-sn-glycerol 3-phosphate [cytosol] => ADP [cytosol] + H+ [cytosol] + 1,2-dihexadecanoyl-sn-glycerol 3-phosphate [periplasm] + Phosphate [cytosol] | several | - | k141_110_32 | -
Phosphatidate transport via ABC system (n-C16:1, periplasm) | ATP [cytosol] + H2O [cytosol] + 1,2-dihexadec-9-enoyl-sn-glycerol 3-phosphate [cytosol] => ADP [cytosol] + H+ [cytosol] + 1,2-dihexadec-9-enoyl-sn-glycerol 3-phosphate [periplasm] + Phosphate [cytosol] | several | - | k141_110_32 | -
Phosphatidate transport via ABC system (n-C18:0, periplasm) | ATP [cytosol] + H2O [cytosol] + 1,2-dioctadecanoyl-sn-glycerol 3-phosphate [cytosol] => ADP [cytosol] + H+ [cytosol] + 1,2-dioctadecanoyl-sn-glycerol 3-phosphate [periplasm] + Phosphate [cytosol] | several | - | k141_110_32 | -
Phosphatidate transport via ABC system (n-C18:1, periplasm) | ATP [cytosol] + H2O [cytosol] + 1,2-dioctadec-11-enoyl-sn-glycerol 3-phosphate [cytosol] => ADP [cytosol] + H+ [cytosol] + 1,2-dioctadec-11-enoyl-sn-glycerol 3-phosphate [periplasm] + Phosphate [cytosol] | several | - | k141_110_32 | -
Phosphatidylethanolamine transport via ABC system (n-C12:0, periplasm) | ATP [cytosol] + H2O [cytosol] + Phosphatidylethanolamine (didodecanoyl, n-C12:0) [cytosol] => ADP [cytosol] + H+ [cytosol] + Phosphatidylethanolamine (didodecanoyl, n-C12:0) [periplasm] + Phosphate [cytosol] | several | - | k141_110_32 | -
Phosphatidylethanolamine transport via ABC system (n-C14:0, periplasm) | ATP [cytosol] + H2O [cytosol] + Phosphatidylethanolamine (ditetradecanoyl, n-C14:0) [cytosol] => ADP [cytosol] + H+ [cytosol] + Phosphatidylethanolamine (ditetradecanoyl, n-C14:0) [periplasm] + Phosphate [cytosol] | several | - | k141_110_32 | -
Phosphatidylethanolamine transport via ABC system (n-C14:1, periplasm) | ATP [cytosol] + H2O [cytosol] + Phosphatidylethanolamine (ditetradec-7-enoyl, n-C14:1) [cytosol] => ADP [cytosol] + H+ [cytosol] + Phosphatidylethanolamine (ditetradec-7-enoyl, n-C14:1) [periplasm] + Phosphate [cytosol] | several | - | k141_110_32 | -
Phosphatidylethanolamine transport via ABC system (n-C16:0, periplasm) | ATP [cytosol] + H2O [cytosol] + Phosphatidylethanolamine (dihexadecanoyl, n-C16:0) [cytosol] => ADP [cytosol] + H+ [cytosol] + Phosphatidylethanolamine (dihexadecanoyl, n-C16:0) [periplasm] + Phosphate [cytosol] | several | - | k141_110_32 | -
Phosphatidylethanolamine transport via ABC system (n-C16:1, periplasm) | ATP [cytosol] + H2O [cytosol] + Phosphatidylethanolamine (dihexadec-9enoyl, n-C16:1) [cytosol] => ADP [cytosol] + H+ [cytosol] + Phosphatidylethanolamine (dihexadec-9enoyl, n-C16:1) [periplasm] + Phosphate [cytosol] | several | - | k141_110_32 | -
Phosphatidylethanolamine transport via ABC system (n-C18:0, periplasm) | ATP [cytosol] + H2O [cytosol] + Phosphatidylethanolamine (dioctadecanoyl, n-C18:0) [cytosol] => ADP [cytosol] + H+ [cytosol] + Phosphatidylethanolamine (dioctadecanoyl, n-C18:0) [periplasm] + Phosphate [cytosol] | several | - | k141_110_32 | -
Phosphatidylethanolamine transport via ABC system (n-C18:1, periplasm) | ATP [cytosol] + H2O [cytosol] + Phosphatidylethanolamine (dioctadec-11-enoyl, n-C18:1) [cytosol] => ADP [cytosol] + H+ [cytosol] + Phosphatidylethanolamine (dioctadec-11-enoyl, n-C18:1) [periplasm] + Phosphate [cytosol] | several | - | k141_110_32 | -
Phosphatidylglycerol transport via ABC system (n-C12:0, periplasm) | ATP [cytosol] + H2O [cytosol] + Phosphatidylglycerol (didodecanoyl, n-C12:0) [cytosol] => ADP [cytosol] + H+ [cytosol] + Phosphatidylglycerol (didodecanoyl, n-C12:0) [periplasm] + Phosphate [cytosol] | several | - | k141_110_32 | -
Phosphatidylglycerol transport via ABC system (n-C14:0, periplasm) | ATP [cytosol] + H2O [cytosol] + Phosphatidylglycerol (ditetradecanoyl, n-C14:0) [cytosol] => ADP [cytosol] + H+ [cytosol] + Phosphatidylglycerol (ditetradecanoyl, n-C14:0) [periplasm] + Phosphate [cytosol] | several | - | k141_110_32 | -
Phosphatidylglycerol transport via ABC system (n-C14:1, periplasm) | ATP [cytosol] + H2O [cytosol] + Phosphatidylglycerol (ditetradec-7-enoyl, n-C14:1) [cytosol] => ADP [cytosol] + H+ [cytosol] + Phosphatidylglycerol (ditetradec-7-enoyl, n-C14:1) [periplasm] + Phosphate [cytosol] | several | - | k141_110_32 | -
Phosphatidylglycerol transport via ABC system (n-C16:0, periplasm) | ATP [cytosol] + H2O [cytosol] + Phosphatidylglycerol (dihexadecanoyl, n-C16:0) [cytosol] => ADP [cytosol] + H+ [cytosol] + Phosphatidylglycerol (dihexadecanoyl, n-C16:0) [periplasm] + Phosphate [cytosol] | several | - | k141_110_32 | -
Phosphatidylglycerol transport via ABC system (n-C16:1, periplasm) | ATP [cytosol] + H2O [cytosol] + Phosphatidylglycerol (dihexadec-9-enoyl, n-C16:1) [cytosol] => ADP [cytosol] + H+ [cytosol] + Phosphatidylglycerol (dihexadec-9-enoyl, n-C16:1) [periplasm] + Phosphate [cytosol] | several | - | k141_110_32 | -
Phosphatidylglycerol transport via ABC system (n-C18:0, periplasm) | ATP [cytosol] + H2O [cytosol] + Phosphatidylglycerol (dioctadecanoyl, n-C18:0) [cytosol] => ADP [cytosol] + H+ [cytosol] + Phosphatidylglycerol (dioctadecanoyl, n-C18:0) [periplasm] + Phosphate [cytosol] | several | - | k141_110_32 | -
Phosphatidylglycerol transport via ABC system (n-C18:1, periplasm) | ATP [cytosol] + H2O [cytosol] + Phosphatidylglycerol (dioctadec-11-enoyl, n-C18:1) [cytosol] => ADP [cytosol] + H+ [cytosol] + Phosphatidylglycerol (dioctadec-11-enoyl, n-C18:1) [periplasm] + Phosphate [cytosol] | several | - | k141_110_32 | -
Phosphatidylglycerophosphate transport via ABC system (n-C12:0, periplasm) | ATP [cytosol] + H2O [cytosol] + Phosphatidylglycerophosphate (didodecanoyl, n-C12:0) [cytosol] => ADP [cytosol] + H+ [cytosol] + Phosphatidylglycerophosphate (didodecanoyl, n-C12:0) [periplasm] + Phosphate [cytosol] | several | - | k141_110_32 | -
Phosphatidylglycerophosphate transport via ABC system (n-C14:0, periplasm) | ATP [cytosol] + H2O [cytosol] + Phosphatidylglycerophosphate (ditetradecanoyl, n-C14:0) [cytosol] => ADP [cytosol] + H+ [cytosol] + Phosphatidylglycerophosphate (ditetradecanoyl, n-C14:0) [periplasm] + Phosphate [cytosol] | several | - | k141_110_32 | -
Phosphatidylglycerophosphate transport via ABC system (n-C14:1, periplasm) | ATP [cytosol] + H2O [cytosol] + Phosphatidylglycerophosphate (ditetradec-7-enoyl, n-C14:1) [cytosol] => ADP [cytosol] + H+ [cytosol] + Phosphatidylglycerophosphate (ditetradec-7-enoyl, n-C14:1) [periplasm] + Phosphate [cytosol] | several | - | k141_110_32 | -
Phosphatidylglycerophosphate transport via ABC system (n-C16:0, periplasm) | ATP [cytosol] + H2O [cytosol] + Phosphatidylglycerophosphate (dihexadecanoyl, n-C16:0) [cytosol] => ADP [cytosol] + H+ [cytosol] + Phosphatidylglycerophosphate (dihexadecanoyl, n-C16:0) [periplasm] + Phosphate [cytosol] | several | - | k141_110_32 | -
Phosphatidylglycerophosphate transport via ABC system (n-C16:1, periplasm) | ATP [cytosol] + H2O [cytosol] + Phosphatidylglycerophosphate (dihexadec-9-enoyl, n-C16:1) [cytosol] => ADP [cytosol] + H+ [cytosol] + Phosphatidylglycerophosphate (dihexadec-9-enoyl, n-C16:1) [periplasm] + Phosphate [cytosol] | several | - | k141_110_32 | -
Phosphatidylglycerophosphate transport via ABC system (n-C18:0, periplasm) | ATP [cytosol] + H2O [cytosol] + Phosphatidylglycerophosphate (dioctadecanoyl, n-C18:0) [cytosol] => ADP [cytosol] + H+ [cytosol] + Phosphatidylglycerophosphate (dioctadecanoyl, n-C18:0) [periplasm] + Phosphate [cytosol] | several | - | k141_110_32 | -
Phosphatidylglycerophosphate transport via ABC system (n-C18:1, periplasm) | ATP [cytosol] + H2O [cytosol] + Phosphatidylglycerophosphate (dioctadec-11-enoyl, n-C18:1) [cytosol] => ADP [cytosol] + H+ [cytosol] + Phosphatidylglycerophosphate (dioctadec-11-enoyl, n-C18:1) [periplasm] + Phosphate [cytosol] | several | - | k141_110_32 | -
Phosphate transport in via three Na+ symporter (periplasm) | 3 Sodium [periplasm] + Phosphate [periplasm] => 3 Sodium [cytosol] + Phosphate [cytosol] | several | - | k141_19_13 | -
Inorganic diphosphatase (one proton translocation) (periplasm) | H2O [cytosol] + Diphosphate [cytosol] => H+ [periplasm] + 2 Phosphate [cytosol] | several | 3.6.1.1 | k141_110_6 | -
L-Prolinylglycine (Pro-Gly) transport via ABC system (periplasm) | ATP [cytosol] + H2O [cytosol] + L-Prolinylglycine [periplasm] => ADP [cytosol] + H+ [cytosol] + Phosphate [cytosol] + L-Prolinylglycine [cytosol] | several | - | k141_35_138 | -
L-proline transport via ABC system (periplasm) | ATP [cytosol] + H2O [cytosol] + L-Proline [periplasm] => ADP [cytosol] + H+ [cytosol] + Phosphate [cytosol] + L-Proline [cytosol] | several | - | k141_29_8 or k141_33_34 or k141_49_5 or (k141_49_5 and k141_49_6) or (k141_49_5 and k141_49_6 and k141_49_7) | -
Putrescine transport via ABC system (periplasm) | ATP [cytosol] + H2O [cytosol] + Putrescine [periplasm] => ADP [cytosol] + H+ [cytosol] + Phosphate [cytosol] + Putrescine [cytosol] | several | 3.6.3.31 | k141_8_6 or (k141_27_32 and k141_8_4) or (k141_8_4 and k141_8_6) or (k141_8_5 and k141_8_6) or (k141_27_32 and k141_8_4 and k141_8_5) or (k141_80_15 and k141_8_4 and k141_8_5) or (k141_8_4 and k141_8_5 and k141_8_6) | -
P methyltoluene passive diffusion | P-methyltoluene [periplasm] => P-methyltoluene [cytosol] | several | - | - | -
R 3 Hydroxyphenyl acid transport diffusion C100   periplasm | 3 Hydroxy 10 phenyldecanoic acid [periplasm] <=> 3 Hydroxy 10 phenyldecanoic acid [cytosol] | several | - | - | -
R 3 Hydroxyphenyl acid transport diffusion C50   periplasm | 3 Hydroxy 5 phenylpentanoic acic [periplasm] <=> 3 Hydroxy 5 phenylpentanoic acic [cytosol] | several | - | - | -
R 3 Hydroxyphenyl acid transport diffusion C60   periplasm | 3 Hydroxy 6 phenylhexanoic acid [periplasm] <=> 3 Hydroxy 6 phenylhexanoic acid [cytosol] | several | - | - | -
R 3 Hydroxyphenyl acid transport diffusion C70   periplasm | 3 Hydroxy 7 phenylheptanoic acid [periplasm] <=> 3 Hydroxy 7 phenylheptanoic acid [cytosol] | several | - | - | -
R 3 Hydroxyphenyl acid transport diffusion C80   periplasm | 3 Hydroxy 8 phenyloctanoic acid [periplasm] <=> 3 Hydroxy 8 phenyloctanoic acid [cytosol] | several | - | - | -
R 3 Hydroxyphenyl acid transport diffusion C90   periplasm | 3 Hydroxy 9 phenylnonanoic acid [periplasm] <=> 3 Hydroxy 9 phenylnonanoic acid [cytosol] | several | - | - | -
D-ribose transport via ABC system (periplasm) | ATP [cytosol] + H2O [cytosol] + D-Ribose [periplasm] => ADP [cytosol] + H+ [cytosol] + Phosphate [cytosol] + D-Ribose [cytosol] | several | 3.6.3.17 | k141_110_11 or k141_32_100 or k141_51_27 | -
L-rhamnose transport via proton symport (periplasm) | H+ [periplasm] + L-Rhamnose [periplasm] => H+ [cytosol] + L-Rhamnose [cytosol] | several | - | k141_107_30 | -
Salmochelin S4 transport via ABC system periplasm | ATP [cytosol] + H2O [cytosol] + Salmochelin-S4 [cytosol] => ADP [cytosol] + H+ [cytosol] + Phosphate [cytosol] + Salmochelin-S4 [periplasm] | several | - | k141_110_32 | -
Sulfite transport via ABC system (periplasm) | ATP [cytosol] + H2O [cytosol] + Sulfite [periplasm] => ADP [cytosol] + H+ [cytosol] + Phosphate [cytosol] + Sulfite [cytosol] | several | - | k141_33_323 | -
Sulfate transport via sodium symport | Sodium [periplasm] + Sulfate [periplasm] => Sodium [cytosol] + Sulfate [cytosol] | several | - | k141_51_3 | -
Sucrose transport via PEP:Pyr  (periplasm) | Phosphoenolpyruvate [cytosol] + Sucrose [periplasm] => Pyruvate [cytosol] + Sucrose 6-phosphate [cytosol] | several | - | k141_100_42 | -
D-tartrate transport via proton symport (3 H) (periplasm) | 3 H+ [periplasm] + D-tartrate [periplasm] => 3 H+ [cytosol] + D-tartrate [cytosol] | several | - | k141_44_7 | -
Thymidine transport in via proton symport (periplasm) | H+ [periplasm] + Thymidine [periplasm] => H+ [cytosol] + Thymidine [cytosol] | several | - | k141_71_120 | -
L-threonine transport via ABC system (periplasm) | ATP [cytosol] + H2O [cytosol] + L-Threonine [periplasm] => ADP [cytosol] + H+ [cytosol] + Phosphate [cytosol] + L-Threonine [cytosol] | several | - | k141_33_325 or (k141_33_325 and k141_51_27) | -
Trinitrotoluene transport via diffusion  periplasm to cytosol  irreversible | 2 4 6 Trinitrotoluene [periplasm] => 2 4 6 Trinitrotoluene [cytosol] | several | - | - | -
Toluene transport via diffusion | Toluene [periplasm] => Toluene [cytosol] | several | - | - | -
Trehalose transport via PEP:Pyr PTS (periplasm) | Phosphoenolpyruvate [cytosol] + Trehalose [periplasm] => Pyruvate [cytosol] + Alpha,alpha'-Trehalose 6-phosphate [cytosol] | several | 2.7.1.69 | k141_100_42 | -
Tetracycline transport | H+ [periplasm] + Tetracycline [periplasm] => H+ [cytosol] + Tetracycline [cytosol] | several | - | - | -
Uric acid transporter | H+ [periplasm] + Urate [periplasm] => H+ [cytosol] + Urate [cytosol] | several | - | k141_77_42 | -
Uracil transport in via proton symport (periplasm) | H+ [periplasm] + Uracil [periplasm] => H+ [cytosol] + Uracil [cytosol] | several | - | k141_38_121 or k141_77_42 | -
Urea transport via facilitate diffusion (periplasm) | Urea [periplasm] <=> Urea [cytosol] | several | - | k141_93_166 | -
Uridine transport in via proton symport (periplasm) | H+ [periplasm] + Uridine [periplasm] => H+ [cytosol] + Uridine [cytosol] | several | - | k141_71_120 | -
L-valine transport via ABC system (periplasm) | ATP [cytosol] + H2O [cytosol] + L-Valine [periplasm] => ADP [cytosol] + H+ [cytosol] + Phosphate [cytosol] + L-Valine [cytosol] | several | - | k141_29_8 or k141_33_325 or (k141_33_325 and k141_33_34) or (k141_33_325 and k141_51_27) | -
Xanthine transport in via proton symport (periplasm) | H+ [periplasm] + Xanthine [periplasm] => H+ [cytosol] + Xanthine [cytosol] | several | - | k141_38_121 or k141_77_42 | -
Xanthosine transport via proton symport (periplasm) | H+ [periplasm] + Xanthosine [periplasm] => H+ [cytosol] + Xanthosine [cytosol] | several | - | k141_71_120 | -
D-xylose transport in via proton symport (periplasm) | H+ [periplasm] + D-Xylose [periplasm] => H+ [cytosol] + D-Xylose [cytosol] | several | - | k141_35_436 or k141_71_56 | -
4-hydroxybenzoate transport out via antiporter | 4-Hydroxybenzoate [cytosol] + H+ [periplasm] => 4-Hydroxybenzoate [periplasm] + H+ [cytosol] | several | - | k141_98_5 | -
UHBZ1t LPAREN pp RPAREN | 4-Hydroxybenzoate [periplasm] + H+ [periplasm] => 4-Hydroxybenzoate [cytosol] + H+ [cytosol] | several | - | - | -
Autoinducer-2 ABC transporter | ATP [cytosol] + H2O [cytosol] + (2R,4S)-2-methyl-2,3,3,4-tetrahydroxytetrahydrofuran [periplasm] => ADP [cytosol] + H+ [cytosol] + (2R,4S)-2-methyl-2,3,3,4-tetrahydroxytetrahydrofuran [cytosol] + Phosphate [cytosol] | several | - | k141_51_27 | -
Quorum signal AI-2 exporter | (2R,4S)-2-methyl-2,3,3,4-tetrahydroxytetrahydrofuran [cytosol] => (2R,4S)-2-methyl-2,3,3,4-tetrahydroxytetrahydrofuran [periplasm] | several | - | - | -
L-arabinose transport via ABC system (periplasm) | L-Arabinose [periplasm] + ATP [cytosol] + H2O [cytosol] => ADP [cytosol] + L-Arabinose [cytosol] + H+ [cytosol] + Phosphate [cytosol] | several | 3.6.3.17 | k141_32_100 or k141_90_84 | -
L-arabinose transport via proton antiport (periplasm) | L-Arabinose [cytosol] + H+ [periplasm] => L-Arabinose [periplasm] + H+ [cytosol] | several | - | k141_75_28 | -
L-arabinose transport via proton symport (periplasm) | L-Arabinose [periplasm] + H+ [periplasm] => L-Arabinose [cytosol] + H+ [cytosol] | several | - | k141_82_94 | -
Arsenate reversible transport via symport (periplasm) | Arsenate [periplasm] + H+ [periplasm] => Arsenate [cytosol] + H+ [cytosol] | several | - | k141_111_34 | -
Arsenate transporter via sodium antiport (periplasm) | Arsenate [cytosol] + Sodium [periplasm] => Arsenate [periplasm] + Sodium [cytosol] | several | - | k141_35_427 | -
Cadmium (Cd+2) transport out via proton antiport (periplasm) | Cadmium [cytosol] + H+ [periplasm] + Potassium [periplasm] => Cadmium [periplasm] + H+ [cytosol] + Potassium [cytosol] | several | - | k141_33_197 or (k141_32_96 and k141_38_127) | -
Ammonium transport out via K+ antiport (periplasm) | Potassium [cytosol] + Ammonium [periplasm] => Potassium [periplasm] + Ammonium [cytosol] | several | - | k141_51_8 | -
Cobalt transport out via proton antiporter (periplasm) | Co2+ [cytosol] + H+ [periplasm] + Potassium [periplasm] => Co2+ [periplasm] + H+ [cytosol] + Potassium [cytosol] | several | - | k141_33_197 or (k141_32_96 and k141_38_127) | -
Iron(II) transport out via antiport (periplasm) | Fe2+ [cytosol] + H+ [periplasm] + Potassium [periplasm] => Fe2+ [periplasm] + H+ [cytosol] + Potassium [cytosol] | several | - | k141_33_197 or (k141_32_96 and k141_38_127) | -
Iron (II) transport via ABC system (GTP) (periplasm) | Fe2+ [periplasm] + GTP [cytosol] + H2O [cytosol] => Fe2+ [cytosol] + GDP [cytosol] + H+ [cytosol] + Phosphate [cytosol] | several | - | k141_27_199 | -
H+/K+ gastric/non-gastric P-ATPase and ABC ATPase (periplasm) | ATP [cytosol] + H2O [cytosol] + Potassium [periplasm] => ADP [cytosol] + H+ [periplasm] + Potassium [cytosol] + Phosphate [cytosol] | several | 3.6.3.10, 3.6.3.12 | k141_52_1 and k141_52_2 and k141_52_3 | -
Nickel transport out via antiport (periplasm) | H+ [periplasm] + Potassium [periplasm] + Nickel [cytosol] => H+ [cytosol] + Potassium [cytosol] + Nickel [periplasm] | several | - | k141_33_197 or (k141_32_96 and k141_38_127) | -
Zinc transport out via antiport (periplasm) | H+ [periplasm] + Potassium [periplasm] + Zinc [cytosol] => H+ [cytosol] + Potassium [cytosol] + Zinc [periplasm] | several | - | k141_33_197 or (k141_32_96 and k141_38_127) | -
D-carnitine transport via ABC system (periplasm) | ATP [cytosol] + D-Carnitine [periplasm] + H2O [cytosol] => ADP [cytosol] + D-Carnitine [cytosol] + H+ [cytosol] + Phosphate [cytosol] | several | - | (k141_49_5 and k141_49_6) or (k141_49_5 and k141_49_6 and k141_49_7) | -
L-carnitine/D-carnitine antiporter (periplasm) | D-Carnitine [cytosol] + L-Carnitine [periplasm] => D-Carnitine [periplasm] + L-Carnitine [cytosol] | several | - | - | -
Chromate transport via ABC system (periplasm) | ATP [cytosol] + Chromate [periplasm] + H2O [cytosol] => ADP [cytosol] + Chromate [cytosol] + H+ [cytosol] + Phosphate [cytosol] | several | - | k141_33_323 | -
Chromate transport out via proton antiport (cytoplasm to periplasm) | Chromate [cytosol] + H+ [periplasm] => Chromate [periplasm] + H+ [cytosol] | several | - | k141_102_10 | -
L-cysteine export via ABC system (cytoplasm to periplasm) | ATP [cytosol] + L-Cysteine [cytosol] + H2O [cytosol] => ADP [cytosol] + L-Cysteine [periplasm] + H+ [cytosol] + Phosphate [cytosol] | several | 3.6.3.21 | k141_110_32 or k141_71_162 or (k141_110_32 and k141_76_28) or (k141_71_162 and k141_76_28) or (k141_76_28 and k141_8_21) | -
L-cysteine uptake via ABC system (periplasm) | ATP [cytosol] + L-Cysteine [periplasm] + H2O [cytosol] => ADP [cytosol] + L-Cysteine [cytosol] + H+ [cytosol] + Phosphate [cytosol] | several | 3.6.3.21 | k141_110_11 | -
D-arabinose transport via ABC system (periplasm) | D Arabinose [periplasm] + ATP [cytosol] + H2O [cytosol] => ADP [cytosol] + D Arabinose [cytosol] + H+ [cytosol] + Phosphate [cytosol] | several | - | k141_90_84 | -
D-arabinose transport via proton antiport (periplasm) | D Arabinose [cytosol] + H+ [periplasm] => D Arabinose [periplasm] + H+ [cytosol] | several | - | k141_75_28 | -
D-arabinose transport via proton symport (periplasm) | D Arabinose [periplasm] + H+ [periplasm] => D Arabinose [cytosol] + H+ [cytosol] | several | - | k141_82_94 | -
Glycine betaine transport via ABC system (periplasm) | ATP [cytosol] + Glycine betaine [periplasm] + H2O [cytosol] => ADP [cytosol] + Glycine betaine [cytosol] + H+ [cytosol] + Phosphate [cytosol] | several | - | k141_49_5 or (k141_49_5 and k141_49_6) or (k141_49_5 and k141_49_6 and k141_49_7) | -
Glycine betaine transport via proton antiport (periplasm) | Glycine betaine [cytosol] + H+ [periplasm] => Glycine betaine [periplasm] + H+ [cytosol] | several | - | - | -
Glycine transport in via sodium symport (periplasm) | Glycine [periplasm] + Sodium [periplasm] => Glycine [cytosol] + Sodium [cytosol] | several | - | k141_77_39 | -
Glycine transport via facillitated diffusion | Glycine [cytosol] <=> Glycine [periplasm] | several | - | k141_93_166 | -
Glutathione export via ABC system (cytoplasm to periplasm) | ATP [cytosol] + Reduced glutathione [cytosol] + H2O [cytosol] => ADP [cytosol] + Reduced glutathione [periplasm] + H+ [cytosol] + Phosphate [cytosol] | several | - | k141_110_32 or k141_71_162 or (k141_110_32 and k141_76_28) or (k141_71_162 and k141_76_28) or (k141_76_28 and k141_8_21) | -
Reduced glutathione via ABC system (periplasm) | ATP [cytosol] + Reduced glutathione [periplasm] + H2O [cytosol] => ADP [cytosol] + Reduced glutathione [cytosol] + H+ [cytosol] + Phosphate [cytosol] | several | - | k141_85_56 | -
L-lysine transport via ABC system (periplasm) | ATP [cytosol] + H2O [cytosol] + L-Lysine [periplasm] => ADP [cytosol] + H+ [cytosol] + L-Lysine [cytosol] + Phosphate [cytosol] | several | 3.6.3.21 | k141_110_11 or k141_33_323 | -
L-lysine transport out via proton antiport (cytoplasm to periplasm) | H+ [periplasm] + L-Lysine [cytosol] => H+ [cytosol] + L-Lysine [periplasm] | several | - | k141_38_85 | -
Melibiose transport in via symport (periplasm) | H+ [periplasm] + Melibiose [periplasm] => H+ [cytosol] + Melibiose [cytosol] | several | - | - | -
Melibiose transport in via antiport (periplasm) | H+ [periplasm] + Melibiose [cytosol] => H+ [cytosol] + Melibiose [periplasm] | several | - | k141_75_28 | -
Manganese transport in via permease (no H+) | Manganese [cytosol] => Manganese [periplasm] | several | - | k141_91_177 | -
Manganese (Mn+2) transport in via proton symport (periplasm) | H+ [periplasm] + Manganese [periplasm] => H+ [cytosol] + Manganese [cytosol] | several | - | k141_100_59 or k141_23_14 | -
Protoheme transport via ABC system  periplasm to cytosol | ATP [cytosol] + H2O [cytosol] + Protoheme [periplasm] => ADP [cytosol] + H+ [cytosol] + Protoheme [cytosol] + Phosphate [cytosol] | several | - | k141_32_37 and k141_33_87 | -
Protoheme transport via ABC system (periplasm) | ATP [cytosol] + H2O [cytosol] + Protoheme [cytosol] => ADP [cytosol] + H+ [cytosol] + Protoheme [periplasm] + Phosphate [cytosol] | several | 3.6.3.41 | k141_85_56 | -
Spermidine transport via ABC system (periplasm) | ATP [cytosol] + H2O [cytosol] + Spermidine [periplasm] => ADP [cytosol] + H+ [cytosol] + Phosphate [cytosol] + Spermidine [cytosol] | several | 3.6.3.31 | k141_8_6 or (k141_8_4 and k141_8_6) or (k141_8_5 and k141_8_6) or (k141_8_4 and k141_8_5 and k141_8_6) | -
Spermidine transport out via proton antiport (periplasm) | H+ [periplasm] + Spermidine [cytosol] => H+ [cytosol] + Spermidine [periplasm] | several | - | - | -

Subsystem: Transport, Inner Membrane